One subsystem of AGORA2 Salmonella enterica subsp enterica serovar Newport str CVM 35202, a genome-scale metabolic model of Salmonella enterica subsp enterica serovar Newport str CVM 35202, version 2.01: 19 reactions and 29 genes.

- L-aspartate + H2O + O2 => Hydrogen peroxide + Ammonium + Oxaloacetate in the cytosol. L-aspartate oxidase (EC 1.4.3.16), encoded by SEEN202_RS26860 or WP_000989186.1.
- L-aspartate + Fumarate => H+ + Iminoaspartate + Succinate in the cytosol. L-aspartate oxidase (EC 1.4.3.16), no gene assigned.
- Dihydroxyacetone phosphate + Iminoaspartate => 2 H2O + phosphate + quinolinate(2-) in the cytosol. quinolinate synthase (EC 4.1.99.-), encoded by 796734.3.3258.peg.
- 2 H+ + 5-Phospho-alpha-D-ribose 1-diphosphate + quinolinate(2-) => CO2 + Nicotinate D-ribonucleotide + Diphosphate in the cytosol. Nicotinate-Nucleotide Diphosphorylase (Carboxylating) (EC 2.4.2.19), encoded by 796734.3.505.peg.
- ATP + H+ + Nicotinate D-ribonucleotide => Deamino-NAD+ + Diphosphate in the cytosol. Nicotinate-Nucleotide Adenylyltransferase (EC 2.7.7.1, 2.7.7.18), encoded by 796734.3.4684.peg.
- ATP + Deamino-NAD+ + Ammonium => AMP + H+ + NAD+ + Diphosphate in the cytosol. NAD synthase (nh3) (EC 6.3.1.5, 6.3.5.1), encoded by 796734.3.2026.peg.
- ATP + Deamino-NAD+ + L-glutamine + H2O => AMP + L-glutamate + H+ + NAD+ + Diphosphate in the cytosol. NAD Synthase (Glutamine-Hydrolysing) (EC 6.3.5.1), encoded by WP_000970048.1.
- 5,6-Dimethylbenzimidazole + Nicotinate D-ribonucleotide => N1-(5-Phospho-alpha-D-ribosyl)-5,6-dimethylbenzimidazole + H+ + Nicotinate in the cytosol. Nicotinate-nucleotide dimethylbenzimidazole phosphoribosyltransferase (EC 2.4.2.21), encoded by WP_001193983.1 or SEEN202_RS40585.
- H+ + Nicotinate + 5-Phospho-alpha-D-ribose 1-diphosphate => Nicotinate D-ribonucleotide + Diphosphate in the cytosol. NAPRTase (EC 2.4.2.11), encoded by WP_000191404.1 or SEEN202_RS48085.
- H2O + Nicotinate D-ribonucleotide => Nicotinate D-ribonucleoside + phosphate in the cytosol. Nicotinate D-Ribonucleotide Phosphohydrolase (EC 3.1.3.-, 3.1.3.5), encoded by SEEN202_RS38490 or SEEN202_RS26170 or SEEN202_RS46915.
- H+ + Nicotinate + alpha-D-Ribose 1-phosphate <=> Nicotinate D-ribonucleoside + phosphate in the cytosol. nucleotide phosphatase (EC 2.4.2.1), encoded by SEEN202_RS38180 or (WP_000224864.1 or WP_001119750.1).
- L-aspartate + O2 => Hydrogen peroxide + H+ + Iminoaspartate in the cytosol. L-aspartate oxidase (EC 1.4.3.16), encoded by 796734.3.262.peg.
- ATP + NAD+ => ADP + H+ + NADP+ in the cytosol. NAD Kinase (EC 2.7.1.23), encoded by SEEN202_RS50110 or SEEN202_RS42245.
- dTTP + NAD+ => dTDP + H+ + NADP+ in the cytosol. NAD kinase (dTTP) (EC 2.7.1.23), encoded by SEEN202_RS50110 or SEEN202_RS42245.
- ATP + H+ + NMN => NAD+ + Diphosphate in the cytosol. nicotinamide-nucleotide adenylyltransferase (EC 2.7.7.1, 2.7.7.18), encoded by SEEN202_RS38230 or SEEN202_RS47610.
- ADP + H+ + NMN => ATP + N-Ribosylnicotinamide in the cytosol. NMN phosphatase (EC 3.1.3.2), encoded by SEEN202_RS38230 or SEEN202_RS38545.
- phosphate + N-Ribosylnicotinamide <=> H+ + Nicotinamide + alpha-D-Ribose 1-phosphate in the cytosol. Purine-Nucleoside Phosphorylase (EC 2.4.2.-, 2.4.2.1), encoded by SEEN202_RS38180 or (WP_001119750.1 or WP_000224864.1).
- H2O + Nicotinamide => Nicotinate + Ammonium in the cytosol. nicotinamidase (EC 3.5.1.19), encoded by SEEN202_RS35225.
- NAD+ + NADPH <=> NADH + NADP+ in the cytosol. NAD(P) transhydrogenase (B-specific) (EC 1.6.1.1), encoded by (SEEN202_RS26270 or WP_001120791.1) or SEEN202_RS31120 or (WP_000014056.1 or SEEN202_RS31125).

Subsystem: NAD metabolism